Fatty acid activation in Microbacterium gubbeenense DSM 15944
Subsystem of EMBL GEMs Microbacterium gubbeenense DSM 15944, a genome-scale metabolic model of Microbacterium gubbeenense DSM 15944. It holds 3 reactions and 3 genes.
The model file names no subsystems; reactions are grouped by the subsystem or pathway that their identifiers have in BiGG, VMH, KEGG or MetaCyc, so a group may be only a fragment of its pathway.

reaction | equation | compartment | EC | gene rule | PMID
FACOAL160: Fatty acid  CoA ligase  hexadecanoate | ATP + CoA + Hexadecanoate (n-C16:0) => AMP + Palmitoyl-CoA (n-C16:0CoA) + Diphosphate | cytosol | 6.2.1.3 | WP_029152149.1 or G510_RS0108820 or G510_RS0109130 | -
FACOAL161: Fatty acid  CoA ligase  hexadecenoate | ATP + CoA + Hexadecenoate (n-C16:1) => AMP + Hexadecenoyl-CoA (n-C16:1CoA) + Diphosphate | cytosol | - | WP_029152149.1 or G510_RS0108820 | -
FACOAL181: Fatty acid  CoA ligase  octadecenoate | ATP + CoA + Octadecenoate (n-C18:1) => AMP + Octadecenoyl-CoA (n-C18:1CoA) + Diphosphate | cytosol | - | WP_029152149.1 or G510_RS0108820 | -

Genes: WP_029152149.1, G510_RS0108820, G510_RS0109130